One subsystem of KBase model GCF_001274895.1, a genome-scale metabolic model of Corynebacterium lactis RW2-5: 11 reactions and 11 genes.
The model file names no subsystems; reactions are grouped by the subsystem or pathway that their identifiers have in BiGG, VMH, KEGG or MetaCyc, so a group may be only a fragment of its pathway.

- Phosphate + N-Ribosylnicotinamide ⇌ H+ + Nicotinamide + Ribose 1-phosphate in the cytosol. N-Ribosylnicotinamide:orthophosphate ribosyltransferase (EC 2.4.2.1), encoded by CLAC_RS03020.
- H2O + Nicotinamide → NH3 + Niacin in the cytosol. Nicotinamide amidohydrolase (EC 3.5.1.19, 3.5.1.4), encoded by CLAC_RS08510.
- Phosphate + Nicotinate D-ribonucleoside ⇌ H+ + Niacin + Ribose 1-phosphate in the cytosol. Nicotinate D-ribonucleoside:orthophosphate ribosyltransferase (EC 2.4.2.1), encoded by CLAC_RS03020.
- PPi + Nicotinate ribonucleotide ⇌ PRPP + Niacin in the cytosol. Nicotinate D-ribonucleotide:diphosphate phosphoribosyltransferase (EC 2.4.2.11), encoded by CLAC_RS03060.
- H+ + PRPP + Quinolinate → CO2 + PPi + Nicotinate ribonucleotide in the cytosol. Nicotinate-nucleotide:pyrophosphate phosphoribosyltransferase (carboxylating) (EC 2.4.2.19), encoded by CLAC_RS07505.
- ATP + Nicotinate ribonucleotide ⇌ PPi + Deamido-NAD in the cytosol. ATP:nicotinamide-nucleotide adenylyltransferase (EC 2.7.7.1, 2.7.7.18), encoded by CLAC_RS03655.
- ATP + NH3 + Deamido-NAD → NAD + PPi + AMP + 2 H+ in the cytosol. deamido-NAD+:ammonia ligase (AMP-forming) (EC 6.3.1.5, 6.3.5.1), encoded by CLAC_RS02990.
- NAD + NADPH ⇌ NADH + NADP in the cytosol. NADPH:NAD+ oxidoreductase (B-specific) (EC 1.6.1.1, 1.6.1.2, 1.6.1.3), encoded by CLAC_RS03940 or CLAC_RS03935.
- ATP + NAD ⇌ NADP + ADP + H+ in the cytosol. ATP:NAD+ 2'-phosphotransferase (EC 2.7.1.23), encoded by CLAC_RS06820.
- O2 + L-Aspartate → H2O2 + H+ + Iminoaspartate in the cytosol. L-aspartate:oxygen oxidoreductase (EC 1.4.3.16), encoded by CLAC_RS07510.
- Glycerone-phosphate + Iminoaspartate → 2 H2O + Phosphate + Quinolinate in the cytosol. glycerone phosphate:iminosuccinate alkyltransferase (cyclizing) (EC 2.5.1.72), encoded by CLAC_RS07515.

Subsystem: Nicotinate and nicotinamide metabolism